Cardiolipin Biosynthesis CL(16:1(9Z)/18:2(9Z,12Z)/20:0/20:0) (SMP0098938, PW099961)

Organism: Drosophila melanogaster
Category: Metabolic

Reactions and transport
1. NADH + Dihydroxyacetone phosphate + Hydrogen Ion => NAD + Glycerol 3-phosphate; enzyme: Glycerol-3-phosphate dehydrogenase [NAD(+)], cytoplasmic (Gpdh)
2. Palmitoleyl-CoA + Glycerol 3-phosphate => Coenzyme A + LPA(16:1(9Z)/0:0); enzyme: BcDNA.GH07066 (mino)
3. Linoleoyl-CoA + LPA(16:1(9Z)/0:0) => Coenzyme A + PA(16:1(9Z)/18:2(9Z,12Z)); enzyme: 1-acyl-sn-glycerol-3-phosphate acyltransferase (Agpat1)
4. Transport: PA(16:1(9Z)/18:2(9Z,12Z)) [Mitochondrial Outer Membrane] => PA(16:1(9Z)/18:2(9Z,12Z)) [Mitochondrial Inner Membrane]
5. PA(16:1(9Z)/18:2(9Z,12Z)) + Cytidine triphosphate => Pyrophosphate + CDP-DG(16:1(9Z)/18:2(9Z,12Z)); enzyme: Phosphatidate cytidylyltransferase (CdsA-RA); EC 2.7.7.41
6. CDP-DG(16:1(9Z)/18:2(9Z,12Z)) + Glycerol 3-phosphate => Cytidine monophosphate + PGP(16:1(9Z)/18:2(9Z,12Z)); enzyme: CDP-diacylglycerol--glycerol-3-phosphate 3-phosphatidyltransferase (PL D); EC 2.7.8.5
7. Water + PGP(16:1(9Z)/18:2(9Z,12Z)) => PG(16:1(9Z)/18:2(9Z,12Z)) + Phosphate; enzyme: Phosphatidylglycerophosphatase and protein-tyrosine phosphatase 1 (PTPMT1)
8. CDP-DG(20:0/20:0) + PG(16:1(9Z)/18:2(9Z,12Z)) => Cytidine monophosphate + CL(16:1(9Z)/18:2(9Z,12Z)/20:0/20:0); enzyme: Probable cardiolipin synthase (CMP-forming) (CLS)

Linked pathways
Glycolysis via Dihydroxyacetone phosphate

Proteins
Phosphatidate cytidylyltransferase (CdsA-RA, B6IDT4); BcDNA.GH07066 (mino, Q9Y137); 1-acyl-sn-glycerol-3-phosphate acyltransferase (Agpat1, Q9VYJ4); Glycerol-3-phosphate dehydrogenase [NAD(+)], cytoplasmic (Gpdh, Q9VML0); CDP-diacylglycerol--glycerol-3-phosphate 3-phosphatidyltransferase (PL D, Q9VE36); Phosphatidylglycerophosphatase and protein-tyrosine phosphatase 1 (PTPMT1, Q9VCI6); Probable cardiolipin synthase (CMP-forming) (CLS, Q9VBN4)

Metabolites
CDP-DG(16:1(9Z)/18:2(9Z,12Z)); CDP-DG(20:0/20:0); CL(16:1(9Z)/18:2(9Z,12Z)/20:0/20:0); Coenzyme A; Cytidine monophosphate; Cytidine triphosphate; Dihydroxyacetone phosphate; Glycerol 3-phosphate; Hydrogen Ion; LPA(16:1(9Z)/0:0); Linoleoyl-CoA; NAD; NADH; PA(16:1(9Z)/18:2(9Z,12Z)); PG(16:1(9Z)/18:2(9Z,12Z)); PGP(16:1(9Z)/18:2(9Z,12Z)); Palmitoleyl-CoA; Phosphate; Pyrophosphate; Water

Summary
Cardiolipin (CL) is an important component of the inner mitochondrial membrane where it constitutes about 20% of the total lipid composition. It is essential for the optimal function of numerous enzymes that are involved in mitochondrial energy metabolism (Wikipedia). Cardiolipin biosynthesis occurs mainly in the mitochondria, but there also exists an alternative synthesis route for CDP-diacylglycerol that takes place in the endoplasmic reticulum. This second route may supplement this pathway. All membrane-localized enzymes are coloured dark green in the image. First, dihydroxyacetone phosphate (or glycerone phosphate) from glycolysis is used by the cytosolic enzyme glycerol-3-phosphate dehydrogenase [NAD(+)] to synthesize sn-glycerol 3-phosphate. Second, the mitochondrial outer membrane enzyme glycerol-3-phosphate acyltransferase esterifies an acyl-group to the sn-1 position of sn-glycerol 3-phosphate to form 1-acyl-sn-glycerol 3-phosphate (lysophosphatidic acid or LPA). Third, the enzyme 1-acyl-sn-glycerol-3-phosphate acyltransferase converts LPA into phosphatidic acid (PA or 1,2-diacyl-sn-glycerol 3-phosphate) by esterifying an acyl-group to the sn-2 position of the glycerol backbone. PA is then transferred to the inner mitochondrial membrane to continue cardiolipin synthesis. Fourth, magnesium-dependent phosphatidate cytidylyltransferase catalyzes the conversion of PA into CDP-diacylglycerol. Fifth, CDP-diacylglycerol--glycerol-3-phosphate 3-phosphatidyltransferase synthesizes phosphatidylglycerophosphate (PGP). Sixth, phosphatidylglycerophosphatase and protein-tyrosine phosphatase dephosphorylates PGP to form phosphatidylglycerol (PG). Last, cardiolipin synthase catalyzes the synthesis of cardiolipin by transferring a phosphatidyl group from a second CDP-diacylglycerol to PG. It requires a divalent metal cation cofactor.